# Fatty acid degradation - Curtobacterium sp. 458
KEGG pathway curb00071
Organism: Curtobacterium sp. 458 (Prokaryotes > Bacteria > Actinomycetota > Curtobacterium)
Genes are placed on KEGG's reference pathway by orthology. The organism may not use every step.
Only part of this genome's gene assignments is listed here.
Class: Metabolism > Lipid metabolism

Reactions:
* Palmitoyl-CoA => trans-Hexadec-2-enoyl-CoA. Palmitoyl-CoA + FAD <=> trans-Hexadec-2-enoyl-CoA + FADH2 (R01279, EC 1.3.3.6). Catalysed by acyl-CoA oxidase: QPJ90_14140.
* Tetradecanoyl-CoA => trans-Tetradec-2-enoyl-CoA. Tetradecanoyl-CoA + FAD <=> trans-Tetradec-2-enoyl-CoA + FADH2 (R03990, EC 1.3.3.6). Catalysed by acyl-CoA oxidase: QPJ90_14140.
* Lauroyl-CoA => 2-trans-Dodecenoyl-CoA. Lauroyl-CoA + FAD <=> 2-trans-Dodecenoyl-CoA + FADH2 (R03857, EC 1.3.3.6). Catalysed by acyl-CoA oxidase: QPJ90_14140.
* Decanoyl-CoA => trans-Dec-2-enoyl-CoA. Decanoyl-CoA + FAD <=> trans-Dec-2-enoyl-CoA + FADH2 (R04754, EC 1.3.3.6). Catalysed by acyl-CoA oxidase: QPJ90_14140.
* Octanoyl-CoA => trans-Oct-2-enoyl-CoA. Octanoyl-CoA + FAD <=> trans-Oct-2-enoyl-CoA + FADH2 (R03777, EC 1.3.3.6). Catalysed by acyl-CoA oxidase: QPJ90_14140.
* Hexanoyl-CoA => trans-Hex-2-enoyl-CoA. Hexanoyl-CoA + FAD <=> trans-Hex-2-enoyl-CoA + FADH2 (R04751, EC 1.3.3.6). Catalysed by acyl-CoA oxidase: QPJ90_14140.
* Butanoyl-CoA => Crotonoyl-CoA. Butanoyl-CoA + FAD <=> FADH2 + Crotonoyl-CoA (R01175, EC 1.3.3.6). Catalysed by acyl-CoA oxidase: QPJ90_14140.
